One subsystem of KBase model GCF_000347635.1, a genome-scale metabolic model of Paraglaciecola psychrophila 170: 10 reactions and 11 genes.
The model file names no subsystems; reactions are grouped by the subsystem or pathway that their identifiers have in BiGG, VMH, KEGG or MetaCyc, so a group may be only a fragment of its pathway.

reaction | equation | compartment | EC | gene rule | PMID
2-Methyl-3-oxopropanoate:NAD+ oxidoreductase (CoA-propanoylating) | NAD + CoA + 3-Oxo-2-methylpropanoate <-> NADH + CO2 + Propionyl-CoA | cytosol | 1.2.1.27 | C427_RS19585 and C427_RS03440 | -
propanoyl-CoA:oxaloacetate C-propanoyltransferase (thioester-hydrolysing, 1-carboxyethyl-forming) | H2O + Oxaloacetate + Propionyl-CoA -> CoA + H+ + 2-Methylcitrate | cytosol | 2.3.3.5, 4.1.3.31 | C427_RS12200 | -
2-Hydroxybutane-1,2,3-tricarboxylate hydro-lyase | 2-Methylcitrate <-> H2O + cis-2-Methylaconitate | cytosol | 4.2.1.79 | C427_RS11920 or C427_RS12195 | -
propanoyl-CoA:phosphate propanoyltransferase | Phosphate + Propionyl-CoA <-> CoA + Propionyl phosphate | cytosol | 2.3.1.-, 2.3.1.222, 2.3.1.8 | C427_RS08325 | -
ATP:propanoate phosphotransferase | ATP + Propionate <-> ADP + Propionyl phosphate | cytosol | 2.7.2.1, 2.7.2.15 | C427_RS08330 | -
Propanoate:CoA ligase (ADP-forming) | ATP + CoA + Propionate <-> ADP + Phosphate + Propionyl-CoA | cytosol | 6.2.1.13 | C427_RS01460 and C427_RS14205 | -
(2S,3R)-3-hydroxybutane-1,2,3-tricarboxylate pyruvate-lyase (succinate-forming) | Methylisocitrate <-> Pyruvate + Succinate | cytosol | 4.1.3.30 | C427_RS12205 | -
glycerone-phosphate phosphate-lyase (methylglyoxal-forming) | Glycerone-phosphate -> Phosphate + 2-Oxopropanal | cytosol | 4.2.3.3 | C427_RS19180 | -
ATP:propanoate adenylyltransferase | PPi + Propionyladenylate -> ATP + Propionate | cytosol | 6.2.1.1, 6.2.1.17 | C427_RS01460 | -
Propionyladenylate:CoA propionyltransferase | CoA + Propionyladenylate -> AMP + H+ + Propionyl-CoA | cytosol | 6.2.1.1, 6.2.1.17 | C427_RS01460 | -

Genes: C427_RS19585, C427_RS03440, C427_RS12200, C427_RS12205, C427_RS19180, C427_RS08325, C427_RS01460, C427_RS14205, C427_RS11920, C427_RS12195, C427_RS08330

Subsystem: Propanoate metabolism